Microbial metabolism in diverse environments - Rothia mucilaginosa
KEGG pathway rmu01120
Organism: Rothia mucilaginosa (Prokaryotes > Bacteria > Actinomycetota > Rothia)
Projected from a reference pathway through KEGG orthologs, so not all of it need apply to this organism.
Class: Pathway map

## Pentose phosphate pathway (Pentose phosphate cycle) (module M00004, complete in this genome)
1) beta-D-Glucose 6-phosphate <=> D-Glucono-1,5-lactone 6-phosphate. beta-D-Glucose 6-phosphate + NADP+ <=> D-Glucono-1,5-lactone 6-phosphate + NADPH + H+ (R02736, EC 1.1.1.363, 1.1.1.49). Catalysed by glucose-6-phosphate 1-dehydrogenase: RMDY18_10950. Alternatively: beta-D-Glucose 6-phosphate + NAD+ <=> D-Glucono-1,5-lactone 6-phosphate + NADH + H+ (R10907, EC 1.1.1.363). Catalysed by glucose-6-phosphate 1-dehydrogenase: RMDY18_10950.
2) D-Glucono-1,5-lactone 6-phosphate <=> 6-Phospho-D-gluconate. D-Glucono-1,5-lactone 6-phosphate + H2O <=> 6-Phospho-D-gluconate (R02035, EC 3.1.1.31). Catalysed by 6-phosphogluconolactonase: RMDY18_10970.
3) 6-Phospho-D-gluconate <=> D-Ribulose 5-phosphate. 6-Phospho-D-gluconate + NADP+ <=> D-Ribulose 5-phosphate + CO2 + NADPH + H+ (R01528, EC 1.1.1.44). Catalysed by 6-phosphogluconate dehydrogenase: RMDY18_07920. Alternatively: 6-Phospho-D-gluconate + NAD+ <=> D-Ribulose 5-phosphate + CO2 + NADH + H+ (R10221, EC 1.1.1.343). Catalysed by 6-phosphogluconate dehydrogenase: RMDY18_07920.
4) D-Ribulose 5-phosphate <=> D-Xylulose 5-phosphate (R01529, EC 5.1.3.1). Catalysed by ribulose-phosphate 3-epimerase: RMDY18_07760.
5) From the product of step 3: D-Ribulose 5-phosphate <=> D-Ribose 5-phosphate. D-Ribose 5-phosphate <=> D-Ribulose 5-phosphate (R01056, EC 5.3.1.6). Catalysed by ribose 5-phosphate isomerase B: RMDY18_08610.
6) D-Ribose 5-phosphate + D-Xylulose 5-phosphate <=> Sedoheptulose 7-phosphate + D-Glyceraldehyde 3-phosphate. Sedoheptulose 7-phosphate + D-Glyceraldehyde 3-phosphate <=> D-Ribose 5-phosphate + D-Xylulose 5-phosphate (R01641, EC 2.2.1.1). Catalysed by transketolase: RMDY18_10930.
7) Sedoheptulose 7-phosphate + D-Glyceraldehyde 3-phosphate <=> D-Erythrose 4-phosphate + D-Fructose 6-phosphate (R08575, EC 2.2.1.2). Catalysed by transaldolase: RMDY18_10940.
8) D-Erythrose 4-phosphate + D-Xylulose 5-phosphate <=> D-Fructose 6-phosphate + D-Glyceraldehyde 3-phosphate. D-Fructose 6-phosphate + D-Glyceraldehyde 3-phosphate <=> D-Erythrose 4-phosphate + D-Xylulose 5-phosphate (R01067, EC 2.2.1.1). Catalysed by transketolase: RMDY18_10930.
9) D-Fructose 6-phosphate <=> alpha-D-Glucose 6-phosphate. alpha-D-Glucose 6-phosphate <=> D-Fructose 6-phosphate (R13199, EC 5.3.1.9). Catalysed by glucose-6-phosphate isomerase: RMDY18_05930.
10) alpha-D-Glucose 6-phosphate <=> beta-D-Glucose 6-phosphate (R02739, EC 5.3.1.9). Catalysed by glucose-6-phosphate isomerase: RMDY18_05930.

## Dissimilatory nitrate reduction, nitrate => ammonia (module M00530, complete in this genome)
1) Nitrate <=> Nitrite. Nitrite + Acceptor + H2O <=> Nitrate + Reduced acceptor (R00798, EC 1.7.99.-). Catalysed by nitrate reductase / nitrite oxidoreductase, alpha subunit: RMDY18_04500; nitrate reductase / nitrite oxidoreductase, beta subunit: RMDY18_04520; nitrate reductase gamma subunit: RMDY18_04550. Alternatively: Nitrate + Hydroquinone <=> Nitrite + Quinone + H2O (R09497, EC 1.7.5.1). Catalysed by nitrate reductase / nitrite oxidoreductase, alpha subunit: RMDY18_04500; nitrate reductase / nitrite oxidoreductase, beta subunit: RMDY18_04520; nitrate reductase gamma subunit: RMDY18_04550.
2) Nitrite <=> Ammonia. Ammonia + 3 NAD+ + 2 H2O <=> Nitrite + 3 NADH + 3 H+ (R00787, EC 1.7.1.15). Catalysed by nitrite reductase (NADH) large subunit: RMDY18_08870; nitrite reductase (NADH) small subunit: RMDY18_08850.

## Phosphate acetyltransferase-acetate kinase pathway, acetyl-CoA => acetate (module M00579, complete in this genome)
1) Acetyl-CoA <=> Acetyl phosphate. Acetyl-CoA + Orthophosphate <=> CoA + Acetyl phosphate (R00230, EC 2.3.1.8). Catalysed by phosphate acetyltransferase: RMDY18_01050.
2) Acetyl phosphate <=> Acetate. ATP + Acetate <=> ADP + Acetyl phosphate (R00315, EC 2.7.2.1). Catalysed by acetate kinase: RMDY18_01260.

## Reductive pentose phosphate cycle (Calvin cycle) (module M00165, partly present)
1) CO2 + D-Ribulose 1,5-bisphosphate <=> 3-Phospho-D-glycerate. Reaction R00024. No gene is listed for this step.
2) 3-Phospho-D-glycerate <=> 3-Phospho-D-glyceroyl phosphate. ATP + 3-Phospho-D-glycerate <=> ADP + 3-Phospho-D-glyceroyl phosphate (R01512, EC 2.7.2.3). Catalysed by phosphoglycerate kinase: RMDY18_11140.
3) 3-Phospho-D-glyceroyl phosphate <=> D-Glyceraldehyde 3-phosphate. D-Glyceraldehyde 3-phosphate + Orthophosphate + NAD+ <=> 3-Phospho-D-glyceroyl phosphate + NADH + H+ (R01061, EC 1.2.1.12). Catalysed by glyceraldehyde 3-phosphate dehydrogenase (phosphorylating): RMDY18_00600, RMDY18_11150.
4) D-Glyceraldehyde 3-phosphate <=> Glycerone phosphate (R01015, EC 5.3.1.1). Catalysed by triosephosphate isomerase (TIM): RMDY18_11070.
5) D-Glyceraldehyde 3-phosphate + Glycerone phosphate <=> D-Fructose 1,6-bisphosphate. D-Fructose 1,6-bisphosphate <=> Glycerone phosphate + D-Glyceraldehyde 3-phosphate (R01068, EC 4.1.2.13). Catalysed by fructose-bisphosphate aldolase, class II: RMDY18_00820.
6) D-Fructose 1,6-bisphosphate <=> D-Fructose 6-phosphate. D-Fructose 1,6-bisphosphate + H2O <=> D-Fructose 6-phosphate + Orthophosphate (R00762, EC 3.1.3.11). Catalysed by fructose-1,6-bisphosphatase II: RMDY18_16120.
7) D-Fructose 6-phosphate + D-Glyceraldehyde 3-phosphate <=> D-Erythrose 4-phosphate + D-Xylulose 5-phosphate. Reaction R01067 (RMDY18_10930), as in step 8 of module M00004.
8) D-Erythrose 4-phosphate + Glycerone phosphate <=> Sedoheptulose 1,7-bisphosphate. Sedoheptulose 1,7-bisphosphate <=> Glycerone phosphate + D-Erythrose 4-phosphate (R01829, EC 4.1.2.13). Catalysed by fructose-bisphosphate aldolase, class II: RMDY18_00820.
9) From the product of step 7: D-Erythrose 4-phosphate + D-Fructose 6-phosphate <=> Sedoheptulose 7-phosphate + D-Glyceraldehyde 3-phosphate. Reaction R08575 (RMDY18_10940), as in step 7 of module M00004.
10) From the product of step 8: Sedoheptulose 1,7-bisphosphate <=> Sedoheptulose 7-phosphate. Reaction R01845. No gene is listed for this step.
11) Sedoheptulose 7-phosphate + D-Glyceraldehyde 3-phosphate <=> D-Ribose 5-phosphate + D-Xylulose 5-phosphate. Reaction R01641 (RMDY18_10930), as in step 6 of module M00004.
12) D-Ribose 5-phosphate <=> D-Ribulose 5-phosphate. Reaction R01056 (RMDY18_08610), as in step 5 of module M00004.
13) From the product of step 11: D-Xylulose 5-phosphate <=> D-Ribulose 5-phosphate. Reaction R01529 (RMDY18_07760), as in step 4 of module M00004.
14) D-Ribulose 5-phosphate <=> D-Ribulose 1,5-bisphosphate. Reaction R01523. No gene is listed for this step.

## Denitrification, nitrate => nitrogen (module M00529, partly present)
1) Nitrate <=> Nitrite. Reaction R00798 (RMDY18_04500, RMDY18_04520, RMDY18_04550), as in step 1 of module M00530.
2) Nitrite <=> Nitric oxide. Nitric oxide + H2O + Ferricytochrome c <=> Nitrite + Ferrocytochrome c + H+ (R00783, EC 1.7.2.1). Catalysed by nitrite reductase (NO-forming): RMDY18_19020. Alternatively: Nitric oxide + H2O + Oxidized azurin <=> Nitrite + Reduced azurin + H+ (R00785, EC 1.7.2.1). Catalysed by nitrite reductase (NO-forming): RMDY18_19020.
3) Nitric oxide <=> Nitrous oxide. 2 Nitric oxide + 2 Ferrocytochrome c + 2 H+ <=> Nitrous oxide + 2 Ferricytochrome c + H2O (R00294, EC 1.7.2.5). Catalysed by nitric oxide reductase subunit B: RMDY18_11300.
4) Nitrous oxide <=> Nitrogen. Reaction R02804. No gene is listed for this step.

## Further reactions
- Acetyl-CoA <=> Malonyl-CoA. ATP + Acetyl-CoA + HCO3- <=> ADP + Orthophosphate + Malonyl-CoA (R00742, EC 6.4.1.2). Catalysed by acetyl-CoA/propionyl-CoA/long-chain acyl-CoA carboxylase, biotin carboxylase, biotin carboxyl carrier protein: RMDY18_15480.
- Propanoyl-CoA <=> (S)-Methylmalonyl-CoA. ATP + Propanoyl-CoA + HCO3- <=> ADP + Orthophosphate + (S)-Methylmalonyl-CoA (R01859, EC 6.4.1.3). Catalysed by acetyl-CoA/propionyl-CoA/long-chain acyl-CoA carboxylase, biotin carboxylase, biotin carboxyl carrier protein: RMDY18_15480; propionyl-CoA/long-chain acyl-CoA carboxylase carboxyl transferase subunit: RMDY18_15360.
- Succinate <=> Fumarate. Quinone + Succinate <=> Hydroquinone + Fumarate (R02164, EC 1.3.5.1). Catalysed by succinate dehydrogenase flavoprotein subunit: RMDY18_16430; succinate dehydrogenase iron-sulfur subunit: RMDY18_16420; succinate dehydrogenase cytochrome b subunit: RMDY18_16460; succinate dehydrogenase membrane anchor subunit: RMDY18_16450.
- Fumarate <=> (S)-Malate. (S)-Malate <=> Fumarate + H2O (R01082, EC 4.2.1.2). Catalysed by fumarate hydratase, class II: RMDY18_16160.
- Succinate <=> Succinyl-CoA. ATP + Succinate + CoA <=> ADP + Orthophosphate + Succinyl-CoA (R00405, EC 6.2.1.5). Catalysed by succinyl-CoA synthetase alpha subunit: RMDY18_02710; succinyl-CoA synthetase beta subunit: RMDY18_02690.
- 5-Oxopentanoate <=> Glutarate. 5-Oxopentanoate + NAD+ + H2O <=> Glutarate + NADH + H+ (R02401, EC 1.2.1.20). Catalysed by succinate-semialdehyde dehydrogenase / glutarate-semialdehyde dehydrogenase: RMDY18_00860.
- Glycine <=> L-Serine. 5,10-Methylenetetrahydrofolate + Glycine + H2O <=> Tetrahydrofolate + L-Serine (R00945, EC 2.1.2.1). Catalysed by glycine hydroxymethyltransferase: RMDY18_16590.
- 2-Phospho-D-glycerate <=> Phosphoenolpyruvate. 2-Phospho-D-glycerate <=> Phosphoenolpyruvate + H2O (R00658, EC 4.2.1.11). Catalysed by enolase 1/2/3: RMDY18_16380.
- Acetate <=> Acetyl-CoA. ATP + Acetate + CoA <=> AMP + Diphosphate + Acetyl-CoA (R00235, EC 6.2.1.1). Catalysed by acetyl-CoA synthetase: RMDY18_18340.
- Formate + Tetrahydrofolate <=> 10-Formyltetrahydrofolate. Tetrahydrofolate + Formate + ATP <=> ADP + Orthophosphate + 10-Formyltetrahydrofolate (R00943, EC 6.3.4.3). Catalysed by formate--tetrahydrofolate ligase: RMDY18_09220.
- 10-Formyltetrahydrofolate <=> 5,10-Methenyltetrahydrofolate. 5,10-Methenyltetrahydrofolate + H2O <=> 10-Formyltetrahydrofolate + H+ (R01655, EC 3.5.4.9). Catalysed by methylenetetrahydrofolate dehydrogenase (NADP+) / methenyltetrahydrofolate cyclohydrolase: RMDY18_16570.
- 5,10-Methenyltetrahydrofolate <=> 5,10-Methylenetetrahydrofolate. 5,10-Methylenetetrahydrofolate + NADP+ <=> 5,10-Methenyltetrahydrofolate + NADPH (R01220, EC 1.5.1.5). Catalysed by methylenetetrahydrofolate dehydrogenase (NADP+) / methenyltetrahydrofolate cyclohydrolase: RMDY18_16570.
- 5,10-Methylenetetrahydrofolate <=> 5-Methyltetrahydrofolate. 5-Methyltetrahydrofolate + NAD+ <=> 5,10-Methylenetetrahydrofolate + NADH + H+ (R07168, EC 1.5.1.54). Catalysed by methylenetetrahydrofolate reductase (NADH): RMDY18_19100.
- L-Aspartate <=> 4-Phospho-L-aspartate. ATP + L-Aspartate <=> ADP + 4-Phospho-L-aspartate (R00480, EC 2.7.2.4). Catalysed by aspartate kinase: RMDY18_17740.
- 4-Phospho-L-aspartate <=> L-Aspartate 4-semialdehyde. L-Aspartate 4-semialdehyde + Orthophosphate + NADP+ <=> 4-Phospho-L-aspartate + NADPH + H+ (R02291, EC 1.2.1.11). Catalysed by aspartate-semialdehyde dehydrogenase: RMDY18_04100.
- D-Fructose 6-phosphate <=> D-Fructose 1,6-bisphosphate. ATP + D-Fructose 6-phosphate <=> ADP + D-Fructose 1,6-bisphosphate (R00756, EC 2.7.1.11). Catalysed by ATP-dependent phosphofructokinase / diphosphate-dependent phosphofructokinase: RMDY18_04230.
- (S)-Malate <=> Oxaloacetate. (S)-Malate + Quinone <=> Oxaloacetate + Hydroquinone (R00361, EC 1.1.5.4). Catalysed by malate dehydrogenase (quinone): RMDY18_07450.
- Pyruvate <=> Phosphoenolpyruvate. ATP + Pyruvate <=> ADP + Phosphoenolpyruvate (R00200, EC 2.7.1.40). Catalysed by pyruvate kinase: RMDY18_08360.
- Pyruvate <=> Acetyl-CoA. Pyruvate + CoA + NAD+ <=> Acetyl-CoA + CO2 + NADH + H+ (R00209, EC 1.2.1.104). Catalysed by pyruvate dehydrogenase E1 component: RMDY18_07900; dihydrolipoyl dehydrogenase: RMDY18_07290; pyruvate dehydrogenase E2 component (dihydrolipoyllysine-residue acetyltransferase): RMDY18_07280.
- Succinate semialdehyde <=> Succinate. Succinate semialdehyde + NAD+ + H2O <=> Succinate + NADH + H+ (R00713, EC 1.2.1.16). Catalysed by succinate-semialdehyde dehydrogenase / glutarate-semialdehyde dehydrogenase: RMDY18_00860.
- Succinate semialdehyde <=> Succinate. Succinate semialdehyde + NADP+ + H2O <=> Succinate + NADPH + H+ (R00714, EC 1.2.1.16, 1.2.1.79). Catalysed by succinate-semialdehyde dehydrogenase / glutarate-semialdehyde dehydrogenase: RMDY18_00860.
- Oxaloacetate <=> Phosphoenolpyruvate. GTP + Oxaloacetate <=> GDP + Phosphoenolpyruvate + CO2 (R00431, EC 4.1.1.32). Catalysed by phosphoenolpyruvate carboxykinase (GTP): RMDY18_17460.
- Oxaloacetate <=> Phosphoenolpyruvate. ITP + Oxaloacetate <=> IDP + Phosphoenolpyruvate + CO2 (R00726, EC 4.1.1.32). Catalysed by phosphoenolpyruvate carboxykinase (GTP): RMDY18_17460.
- L-Glutamate <=> 2-Oxoglutarate. L-Glutamate + NAD+ + H2O <=> 2-Oxoglutarate + Ammonia + NADH + H+ (R00243, EC 1.4.1.2). Catalysed by glutamate dehydrogenase: RMDY18_00540.
- 2-Oxoglutarate <=> Succinyl-CoA. 2-Oxoglutarate + CoA + NAD+ <=> Succinyl-CoA + CO2 + NADH + H+ (R08549, EC 1.2.1.105). Catalysed by dihydrolipoyl dehydrogenase: RMDY18_07290; multifunctional 2-oxoglutarate metabolism enzyme: RMDY18_07110.
- L-Glutamate <=> L-Glutamyl-tRNA(Glu). tRNA(Glu) + L-Glutamate + ATP <=> L-Glutamyl-tRNA(Glu) + Diphosphate + AMP (R05578, EC 6.1.1.17). Catalysed by glutamyl-tRNA synthetase: RMDY18_03660, RMDY18_07700.
- L-Glutamyl-tRNA(Glu) <=> (S)-4-Amino-5-oxopentanoate. L-Glutamyl-tRNA(Glu) + NADPH + H+ <=> (S)-4-Amino-5-oxopentanoate + tRNA(Glu) + NADP+ (R04109, EC 1.2.1.70). Catalysed by glutamyl-tRNA reductase: RMDY18_06240.
- (S)-4-Amino-5-oxopentanoate <=> 5-Aminolevulinate. 5-Aminolevulinate <=> (S)-4-Amino-5-oxopentanoate (R02272, EC 5.4.3.8). Catalysed by glutamate-1-semialdehyde 2,1-aminomutase: RMDY18_06360.
- 5-Aminolevulinate <=> Porphobilinogen. 2 5-Aminolevulinate <=> Porphobilinogen + 2 H2O (R00036, EC 4.2.1.24). Catalysed by porphobilinogen synthase: RMDY18_06320.
- Porphobilinogen <=> Hydroxymethylbilane. 4 Porphobilinogen + H2O <=> Hydroxymethylbilane + 4 Ammonia (R00084, EC 2.5.1.61). Catalysed by hydroxymethylbilane synthase: RMDY18_06300.
- Hydroxymethylbilane <=> Uroporphyrinogen III. Hydroxymethylbilane <=> Uroporphyrinogen III + H2O (R03165, EC 4.2.1.75). Catalysed by uroporphyrinogen-III synthase: RMDY18_06310.
- Uroporphyrinogen III <=> Precorrin 2. 2 S-Adenosyl-L-methionine + Uroporphyrinogen III <=> 2 S-Adenosyl-L-homocysteine + Precorrin 2 (R03194, EC 2.1.1.107). Catalysed by uroporphyrin-III C-methyltransferase: RMDY18_08880.
- D-Fructose 6-phosphate <=> D-Fructose 1,6-bisphosphate. Diphosphate + D-Fructose 6-phosphate <=> Orthophosphate + D-Fructose 1,6-bisphosphate (R00764, EC 2.7.1.90). Catalysed by ATP-dependent phosphofructokinase / diphosphate-dependent phosphofructokinase: RMDY18_04230.
- D-Ribose 5-phosphate <=> 5-Phospho-alpha-D-ribose 1-diphosphate. ATP + D-Ribose 5-phosphate <=> AMP + 5-Phospho-alpha-D-ribose 1-diphosphate (R01049, EC 2.7.6.1). Catalysed by ribose-phosphate pyrophosphokinase: RMDY18_15930.
- L-Serine <=> O-Acetyl-L-serine. L-Serine + Acetyl-CoA <=> O-Acetyl-L-serine + CoA (R00586, EC 2.3.1.30). Catalysed by serine O-acetyltransferase: RMDY18_07930.
- Hydrogen sulfide + O-Acetyl-L-serine <=> Acetate + L-Cysteine. O-Acetyl-L-serine + Hydrogen sulfide <=> L-Cysteine + Acetate (R00897, EC 2.5.1.47). Catalysed by cysteine synthase: RMDY18_07950.
- L-Serine <=> 5,10-Methylenetetrahydromethanopterin. L-Serine + 5,6,7,8-Tetrahydromethanopterin <=> 5,10-Methylenetetrahydromethanopterin + Glycine + H2O (R09099, EC 2.1.2.1). Catalysed by glycine hydroxymethyltransferase: RMDY18_16590.
- 2-Phospho-D-glycerate <=> 3-Phospho-D-glycerate (R01518, EC 5.4.2.11). Catalysed by 2,3-bisphosphoglycerate-dependent phosphoglycerate mutase: RMDY18_17340.
- alpha-D-Glucose 6-phosphate <=> beta-D-Fructose 6-phosphate (R02740, EC 5.3.1.9). Catalysed by glucose-6-phosphate isomerase: RMDY18_05930.
- 3-Fumarylpyruvate <=> Fumarate + Pyruvate. 3-Fumarylpyruvate + H2O <=> Fumarate + Pyruvate (R01085, EC 3.7.1.5). Catalysed by acylpyruvate hydrolase: RMDY18_09290.
- L-Aspartate 4-semialdehyde <=> (2S,4S)-4-Hydroxy-2,3,4,5-tetrahydrodipicolinate. L-Aspartate 4-semialdehyde + Pyruvate <=> (2S,4S)-4-Hydroxy-2,3,4,5-tetrahydrodipicolinate + H2O (R10147, EC 4.3.3.7). Catalysed by 4-hydroxy-tetrahydrodipicolinate synthase: RMDY18_14620.
- Ammonia <=> L-Glutamine. ATP + L-Glutamate + Ammonia <=> ADP + Orthophosphate + L-Glutamine (R00253, EC 6.3.1.2). Catalysed by glutamine synthetase: RMDY18_07210, RMDY18_13210.
- O-Succinyl-L-homoserine + Hydrogen sulfide <=> L-Homocysteine + Succinate (R01288, EC 2.5.1.48). Catalysed by cystathionine gamma-synthase: RMDY18_17360.
- D-Glucose 1-phosphate <=> UDP-glucose. UTP + D-Glucose 1-phosphate <=> Diphosphate + UDP-glucose (R00289, EC 2.7.7.9). Catalysed by UTP--glucose-1-phosphate uridylyltransferase: RMDY18_05550.
- Ethanol <=> Acetaldehyde. Ethanol + NAD+ <=> Acetaldehyde + NADH + H+ (R00754, EC 1.1.1.1). Catalysed by alcohol dehydrogenase, propanol-preferring: RMDY18_08320.
- D-Fructose 1-phosphate <=> Glycerone phosphate. D-Fructose 1-phosphate <=> Glycerone phosphate + D-Glyceraldehyde (R02568, EC 4.1.2.13). Catalysed by fructose-bisphosphate aldolase, class II: RMDY18_00820.
- beta-D-Glucose <=> beta-D-Glucose 6-phosphate. Polyphosphate + beta-D-Glucose <=> Polyphosphate + beta-D-Glucose 6-phosphate (R02187, EC 2.7.1.63). Catalysed by polyphosphate glucokinase: RMDY18_13280.
- alpha-D-Glucose <=> alpha-D-Glucose 6-phosphate. Polyphosphate + alpha-D-Glucose <=> Polyphosphate + alpha-D-Glucose 6-phosphate (R02189, EC 2.7.1.63). Catalysed by polyphosphate glucokinase: RMDY18_13280.
- Benzoyl phosphate <=> Benzoate. Benzoyl phosphate + H2O <=> Benzoate + Orthophosphate (R01421, EC 3.6.1.7). Catalysed by acylphosphatase: RMDY18_18450.
- L-Homoserine <=> O-Phospho-L-homoserine. ATP + L-Homoserine <=> ADP + O-Phospho-L-homoserine (R01771, EC 2.7.1.39). Catalysed by homoserine kinase: RMDY18_13050.
- O-Phospho-L-homoserine <=> L-Threonine. O-Phospho-L-homoserine + H2O <=> L-Threonine + Orthophosphate (R01466, EC 4.2.3.1). Catalysed by threonine synthase: RMDY18_13070.
- L-Homoserine <=> L-Aspartate 4-semialdehyde. L-Homoserine + NAD+ <=> L-Aspartate 4-semialdehyde + NADH + H+ (R01773, EC 1.1.1.3). Catalysed by homoserine dehydrogenase: RMDY18_13080.
- L-Homoserine <=> L-Aspartate 4-semialdehyde. L-Homoserine + NADP+ <=> L-Aspartate 4-semialdehyde + NADPH + H+ (R01775, EC 1.1.1.3). Catalysed by homoserine dehydrogenase: RMDY18_13080.
- L-Homoserine <=> O-Succinyl-L-homoserine. Succinyl-CoA + L-Homoserine <=> CoA + O-Succinyl-L-homoserine (R01777, EC 2.3.1.46). Catalysed by homoserine O-acetyltransferase/O-succinyltransferase: RMDY18_15160.
- (S)-Lactate <=> Pyruvate. (S)-Lactate + NAD+ <=> Pyruvate + NADH + H+ (R00703, EC 1.1.1.27). Catalysed by L-lactate dehydrogenase: RMDY18_10640.
- N-Succinyl-LL-2,6-diaminoheptanedioate <=> LL-2,6-Diaminoheptanedioate. N-Succinyl-LL-2,6-diaminoheptanedioate + H2O <=> Succinate + LL-2,6-Diaminoheptanedioate (R02734, EC 3.5.1.18). Catalysed by succinyl-diaminopimelate desuccinylase: RMDY18_06070.
- LL-2,6-Diaminoheptanedioate <=> meso-2,6-Diaminoheptanedioate (R02735, EC 5.1.1.7). Catalysed by diaminopimelate epimerase: RMDY18_14460.
- meso-2,6-Diaminoheptanedioate <=> L-Lysine. meso-2,6-Diaminoheptanedioate <=> L-Lysine + CO2 (R00451, EC 4.1.1.20). Catalysed by diaminopimelate decarboxylase: RMDY18_13100.
- D-Fructose <=> D-Fructose 1-phosphate. Protein N(pi)-phospho-L-histidine + D-Fructose <=> Protein histidine + D-Fructose 1-phosphate (R03232, EC 2.7.1.202). Catalysed by fructose PTS system EIIBC or EIIC component: RMDY18_02370.
- D-Allose 6-phosphate <=> D-Allulose 6-phosphate (R09030, EC 5.3.1.6). Catalysed by ribose 5-phosphate isomerase B: RMDY18_08610.
- 2,3,4,5-Tetrahydrodipicolinate <=> (2S,4S)-4-Hydroxy-2,3,4,5-tetrahydrodipicolinate. 2,3,4,5-Tetrahydrodipicolinate + NAD+ + H2O <=> (2S,4S)-4-Hydroxy-2,3,4,5-tetrahydrodipicolinate + NADH + H+ (R04198, EC 1.17.1.8). Catalysed by 4-hydroxy-tetrahydrodipicolinate reductase: RMDY18_14640.
- 2,3,4,5-Tetrahydrodipicolinate <=> (2S,4S)-4-Hydroxy-2,3,4,5-tetrahydrodipicolinate. 2,3,4,5-Tetrahydrodipicolinate + NADP+ + H2O <=> (2S,4S)-4-Hydroxy-2,3,4,5-tetrahydrodipicolinate + NADPH + H+ (R04199, EC 1.17.1.8). Catalysed by 4-hydroxy-tetrahydrodipicolinate reductase: RMDY18_14640.
- 2,3,4,5-Tetrahydrodipicolinate <=> N-Succinyl-2-L-amino-6-oxoheptanedioate. Succinyl-CoA + 2,3,4,5-Tetrahydrodipicolinate + H2O <=> CoA + N-Succinyl-2-L-amino-6-oxoheptanedioate (R04365, EC 2.3.1.117). Catalysed by 2,3,4,5-tetrahydropyridine-2,6-dicarboxylate N-succinyltransferase: RMDY18_06050.
- trans-3-Chloro-2-propene-1-ol <=> trans-3-Chloroallyl aldehyde. trans-3-Chloro-2-propene-1-ol + NAD+ <=> trans-3-Chloroallyl aldehyde + NADH + H+ (R05233, EC 1.1.1.1). Catalysed by alcohol dehydrogenase, propanol-preferring: RMDY18_08320.
- cis-3-Chloro-2-propene-1-ol <=> cis-3-Chloroallyl aldehyde. cis-3-Chloro-2-propene-1-ol + NAD+ <=> cis-3-Chloroallyl aldehyde + NADH + H+ (R05234, EC 1.1.1.1). Catalysed by alcohol dehydrogenase, propanol-preferring: RMDY18_08320.
- 1-Hydroxymethylnaphthalene <=> 1-Naphthaldehyde. 1-Hydroxymethylnaphthalene + NAD+ <=> 1-Naphthaldehyde + NADH + H+ (R06917, EC 1.1.1.1). Catalysed by alcohol dehydrogenase, propanol-preferring: RMDY18_08320.
- (2-Naphthyl)methanol <=> 2-Naphthaldehyde. (2-Naphthyl)methanol + NAD+ <=> 2-Naphthaldehyde + NADH + H+ (R06927, EC 1.1.1.1). Catalysed by alcohol dehydrogenase, propanol-preferring: RMDY18_08320.

## Other genes on the map
- RMDY18_17500: ferredoxin [K04755]

## Modules complete in this genome
- Pentose phosphate pathway (Pentose phosphate cycle) (M00004)
- Pentose phosphate pathway, oxidative phase, glucose-6P => ribulose-5P (M00006)
- Pentose phosphate pathway, non-oxidative phase, fructose-6P => ribose-5P (M00007)
- Dissimilatory nitrate reduction, nitrate => ammonia (M00530)
- Phosphate acetyltransferase-acetate kinase pathway, acetyl-CoA => acetate (M00579)

## Related pathways
- Glycolysis / Gluconeogenesis; Citrate cycle (TCA cycle); Pentose phosphate pathway; Fructose and mannose metabolism; Purine metabolism; Glycine, serine and threonine metabolism; Lysine biosynthesis; Lysine degradation; Tyrosine metabolism; Phenylalanine metabolism; Pyruvate metabolism; Chloroalkane and chloroalkene degradation; Naphthalene degradation; Glyoxylate and dicarboxylate metabolism; Methane metabolism; Vitamin B6 metabolism; Nicotinate and nicotinamide metabolism; Nitrogen metabolism; Sulfur metabolism
